TCA cycle II (plants and fungi) in an organism or community that the file does not name
Subsystem of filtered-Reactions.tbl (DriesClose/Validation-PaRMMoSaHN), a genome-scale metabolic model of an organism or community that the file does not name. It holds 14 reactions and 7 genes.

reaction | equation | compartment | EC | gene rule | PMID
(S)-malate hydro-lyase (fumarate-forming) | L-Malate <=> H2O + Fumarate | cytosol | 4.2.1.2 | HFBJIN_12180 or HFBJIN_16740 or HFBJIN_16900 | -
fumarate reductase | Fumarate + Menaquinol 8 => Succinate + Menaquinone 8 | cytosol | 1.3.5.1 | HFBJIN_04425 or HFBJIN_04430 | -
fumarate reductase complex (i.e. FRD, involved in anaerobic respiration, repressed in aerobic respiration) | Succinate + Ubiquinone-8 => Fumarate + Ubiquinol-8 | cytosol | 1.3.5.1 | HFBJIN_04425 or HFBJIN_04430 | -
fumarate reductase | Fumarate + 2-Demethylmenaquinol 8 => Succinate + 2-Demethylmenaquinone 8 | cytosol | 1.3.5.1 | HFBJIN_04425 or HFBJIN_04430 | -
Succinic dehydrogenase | Succinate + Ubiquinone-6 => Fumarate + Ubiquinol-6 | cytosol | 1.3.5.1 | HFBJIN_04425 or HFBJIN_04430 | -
succinate dehydrogenase (menaquinol 7:0 proton) | Fumarate [cytosol] + mql7 [extracellular space] <=> Succinate [cytosol] + Menaquinone 7 [extracellular space] | several | 1.3.5.1 | HFBJIN_04425 or HFBJIN_04430 | -
succinate dehydrogenase (methylmenaquinol 7: 0proton) | Fumarate [cytosol] + methymenaquinol 7 [extracellular space] => Succinate [cytosol] + methylmenaquinone 7 [extracellular space] | several | 1.3.5.1 | HFBJIN_04425 or HFBJIN_04430 | -
citrate hydroxymutase | Citrate <=> Isocitrate | cytosol | 4.2.1.3, 4.2.1.4 | HFBJIN_00395 or HFBJIN_01265 | -
isocitrate hydro-lyase (cis-aconitate-forming) | Isocitrate <=> H2O + cis-Aconitate | cytosol | 4.2.1.3, 4.2.1.4 | HFBJIN_00395 or HFBJIN_01265 | -
citrate hydro-lyase (cis-aconitate-forming) | Citrate <=> H2O + cis-Aconitate | cytosol | 4.2.1.3, 4.2.1.4 | HFBJIN_00395 or HFBJIN_01265 | -
isocitrate hydro-lyase (cis-aconitate-forming) | D-threo-Isocitric acid <=> H2O + cis-Aconitate | cytosol | 4.2.1.3, 4.2.1.4 | HFBJIN_00395 or HFBJIN_01265 | -
isocitrate hydro-lyase (cis-aconitate-forming) | D-erythro-Isocitric acid <=> H2O + cis-Aconitate | cytosol | 4.2.1.3, 4.2.1.4 | HFBJIN_00395 or HFBJIN_01265 | -
citrate hydroxymutase | Citrate <=> D-threo-Isocitric acid | cytosol | 4.2.1.3, 4.2.1.4 | HFBJIN_00395 or HFBJIN_01265 | -
citrate hydroxymutase | Citrate <=> D-erythro-Isocitric acid | cytosol | 4.2.1.3, 4.2.1.4 | HFBJIN_00395 or HFBJIN_01265 | -

Genes: HFBJIN_12180, HFBJIN_16740, HFBJIN_16900, HFBJIN_00395, HFBJIN_01265, HFBJIN_04425, HFBJIN_04430